Galactose metabolism in an organism or community that the file does not name
Subsystem of SRR9275195.asm1 (Gibbons-Lab/2021_microbiome_course_data), a genome-scale metabolic model of an organism or community that the file does not name. It holds 3 reactions and 2 genes.
The model file names no subsystems; reactions are grouped by the subsystem or pathway that their identifiers have in BiGG, VMH, KEGG or MetaCyc, so a group may be only a fragment of its pathway.

1. Galactose-6-phosphate isomerase (GAL6PI)
   D-Galactose 6-phosphate <-> D-Tagatose 6-phosphate  (cytosol)
   MetaNetX MNXR99928

2. Galactose 1 phosphate uridylyltransferase (GALT), EC 2.7.7.10, 2.7.7.64
   Alpha-D-Galactose 1-phosphate + H+ + UTP <-> Diphosphate + UDPgalactose  (cytosol)
   Genes: k141_10_6
   Rhea 14209, 14210; KEGG R00502; MetaNetX MNXR100014

3. Raffinose galactohydrolase (RAFGH), EC 3.2.1.22
   H2O + Raffinose -> D-Galactose + Sucrose  (cytosol)
   Genes: k141_8_9
   KEGG R01103, R06070; MetaNetX MNXR103419